Gut microbiome atlas model msp_0078: Nicotinate and nicotinamide metabolism
Organism: Prevotella sp. CAG:732 (metagenomic species pangenome msp_0078)
15 reactions.
The model file names no subsystems; reactions are grouped by the subsystem or pathway that their identifiers have in BiGG, VMH, KEGG or MetaCyc, so a group may be only a fragment of its pathway.

- H2O + NAD => AMP + Nicotinamide ribonucleotide in the cytosol. NAD+ phosphohydrolase (EC 3.6.1.22, 3.6.1.9), no gene assigned.
- ATP + Nicotinamide ribonucleotide <=> NAD + PPi in the cytosol. ATP:nicotinamide-nucleotide adenylyltransferase (EC 2.7.7.1, 2.7.7.18), no gene assigned.
- H2O + Nicotinamide ribonucleotide => NH3 + Nicotinate ribonucleotide in the cytosol. Nicotinamide-D-ribonucleotide amidohydrolase (EC 3.5.1.42), no gene assigned.
- ATP + Nicotinate ribonucleotide <=> PPi + Deamido-NAD in the cytosol. ATP:nicotinamide-nucleotide adenylyltransferase (EC 2.7.7.1, 2.7.7.18), no gene assigned.
- ATP + NH3 + Deamido-NAD => NAD + PPi + AMP in the cytosol. Deamino-NAD+:ammonia ligase (AMP-forming) (EC 6.3.1.5), no gene assigned.
- H2O + ATP + L-Glutamine + Deamido-NAD => NAD + PPi + AMP + L-Glutamate in the cytosol. Deamido-NAD+:L-glutamine amido-ligase (AMP-forming) (EC 6.3.5.1), no gene assigned.
- H2O + Deamido-NAD => AMP + Nicotinate ribonucleotide in the cytosol. Deamino-NAD+ nucleotidohydrolase (EC 3.6.1.9, 3.6.1.22), no gene assigned.
- H2O + Nicotinate ribonucleotide => Phosphate + H+ + Nicotinate D-ribonucleoside in the cytosol. Nicotinate D-ribonucleotide phosphohydrolase (EC 3.1.3.5), no gene assigned.
- Phosphate + Nicotinate D-ribonucleoside <=> Niacin + Ribose 1-phosphate in the cytosol. Nicotinate D-ribonucleoside:orthophosphate ribosyltransferase (EC 2.4.2.1), no gene assigned.
- Phosphate + N-Ribosylnicotinamide <=> Nicotinamide + Ribose 1-phosphate in the cytosol. N-Ribosylnicotinamide:orthophosphate ribosyltransferase (EC 2.4.2.1), no gene assigned.
- CO2 + PPi + Nicotinate ribonucleotide <=> 2 H+ + PRPP + Quinolinate in the cytosol. Nicotinate-nucleotide:pyrophosphate phosphoribosyltransferase (EC 2.4.2.19), no gene assigned.
- H2O + Nicotinamide ribonucleotide => Phosphate + H+ + N-Ribosylnicotinamide in the cytosol. Nicotinamide ribonucleotide phosphohydrolase (EC 3.1.3.5), no gene assigned.
- ATP + NAD => NADP + ADP in the cytosol. ATP:NAD+ 2'-phosphotransferase (EC 2.7.1.23), no gene assigned.
- O2 + L-Aspartate => H2O2 + H+ + Iminoaspartate in the cytosol. L-aspartate oxidase (EC 1.4.3.16), no gene assigned.
- Glycerone-phosphate + Iminoaspartate => 2 H2O + Phosphate + H+ + Quinolinate in the cytosol. quinolinate synthase (EC 2.5.1.72), no gene assigned.